filtered-Reactions.tbl (DriesClose/Validation-PaRMMoSaHN): amygdalin and prunasin degradation
Organism: an organism or community that the file does not name
3 reactions and 1 gene.

reaction | equation | compartment | EC | gene rule | PMID
rxn01860_c0: (R)-Prunasin beta-D-glucohydrolase | H2O + (R)-Prunasin -> D-Glucose + Mandelonitrile | cytosol | 3.2.1.118 | MAHDIM_02140 | -
rxn15342_c0: (R)-Prunasin beta-D-glucohydrolase | H2O + (R)-Prunasin -> beta-D-Glucose + Mandelonitrile | cytosol | 3.2.1.118 | MAHDIM_02140 | -
rxn15343_c0: (R)-Prunasin beta-D-glucohydrolase | H2O + (R)-Prunasin -> Mandelonitrile + ALPHA-D-GLUCOSE | cytosol | 3.2.1.118 | MAHDIM_02140 | -